poly(glycerol phosphate) wall teichoic acid biosynthesis in an organism or community that the file does not name
Subsystem of Generated by homology with MetaCyc database (JunGeng/Microbiota-D3), a genome-scale metabolic model of an organism or community that the file does not name. It holds 3 reactions and 4 genes.

1. polyisoprenyl-major teichoic acid--peptidoglycan teichoic acid transferase
   ditrans,octacis-undecaprenyldiphospho-[(N-acetyl-beta-D-glucosaminyl)-(1,4)-]-N-acetyl-alpha-D-muramoyl-L-alanyl-gamma-D-glutamyl-meso-2,6-diaminopimeloyl-D-alanyl-D-alanine + D-Alanyl-alanyl-poly(glycerolphosphate) + H2O => di-trans,octa-cis-undecaprenyl phosphate + Gro-P-Teichoic-peptidoglycan + 2 H+ + di-trans,octa-cis-undecaprenyl diphosphate  (system)
   Genes: WP_004610838.1

2. undecaprenyl-phosphate N-acetylglucosaminyl 1-phosphate transferase;UDP-N-acetylglucosaminemdashundecaprenyl-phosphate N-acetylglucosaminephosphotransferase, EC 2.7.8.33
   di-trans,octa-cis-undecaprenyl phosphate + UDP-N-acetyl-alpha-D-glucosamine => N-acetyl-alpha-D-glucosaminyldiphospho-ditrans,octacis-undecaprenol + UMP  (system)
   Genes: WP_039903936.1
   Rhea 28091; KEGG R08856

3. glycerol-3-phosphate cytidylyltransferase, EC 2.7.7.39
   CTP + sn-glycerol 3-phosphate + H+ => CDP-glycerol + diphosphate  (system)
   Genes: WP_004608755.1 or WP_004608812.1
   Rhea 13362; KEGG R00856